Model Exported from COBRA Toolbox (emilpaulitz/PCM): Pantothenate and CoA biosynthesis
Organism: an organism or community that the file does not name
7 reactions and 10 genes.

reaction | equation | compartment | EC | gene rule | PMID
L-Valine:2-oxoglutarate aminotransferase | alpha-Ketoglutarate, 2-Oxoglutarate + L-Valine <=> Glutamate + 3-Methyl-2-oxobutanoate | chloroplast | 2.6.1.42 | TAV2_LOCUS15930 or lcl_OU466858.1_prot_CAH2043290.1_157 or lcl_OU466861.1_prot_CAH2064607.1_1090 | -
(R)-2,3-Dihydroxy-3-methylbutanoate hydro-lyase | (R)-2,3-dihydroxy-3-methylbutanoate <=> H2O, water + 3-Methyl-2-oxobutanoate | chloroplast | 4.2.1.9 | TAV2_LOCUS10062 or lcl_OU466859.2_prot_CAH2052802.1_1067 | -
3-aminopropanal:NAD+ oxidoreductase | H2O, water + NAD+ + 3-Aminopropanal => NADH + H+, proton + beta-Alanine | chloroplast | 1.2.1.19, 1.2.1.3, 1.2.1.5 | At4g34240 or At1g74920 | -
(R)-2,3-dihydroxy-3-methylbutanoate:NADP+ oxidoreductase (isomerizing) | NADP+ + (R)-2,3-dihydroxy-3-methylbutanoate <=> NADPH + H+, proton + 2-Acetolactate | chloroplast | 1.1.1.86 | TAV2_LOCUS17312 or lcl_OU466861.1_prot_CAH2063656.1_364 | -
5,6-Dihydrouracil:NADP+ oxidoreductase | NADP+ + 5,6-Dihydrouracil <=> NADPH + H+, proton + Uracil | chloroplast | 1.3.1.2 | At3g17810 | -
3-ureidopropanoate amidohydrolase | H2O, water + H+, proton + 3-Ureidopropionate => CO2, carbon dioxide + Ammonia + beta-Alanine | chloroplast | 3.5.1.6 | unknown gene | -
5,6-dihydrouracil amidohydrolase | H2O, water + 5,6-Dihydrouracil <=> 3-Ureidopropionate | chloroplast | 3.5.2.2 | unknown gene | -